One subsystem of output_pathwaytools_HS (PaulineGHG/aucomana), a genome-scale metabolic model of an organism or community that the file does not name: 5 reactions and 7 genes.

reaction | equation | compartment | EC | gene rule | PMID
penicillin-binding protein 1B | 2 ditrans,octacis-undecaprenyldiphospho-N-acetyl-(N-acetylglucosaminyl)muramoyl-L-alanyl-γ-D-isoglutaminyl-N-(β-D-asparaginyl)-L-lysyl-D-alanyl-D-alanine → H+ + a peptidoglycan dimer (E. faeciums) + di-trans,octa-cis-undecaprenyl diphosphate | cytosol | - | (CP000802_1_0152) or (CP000802_1_0090) | -
serine-type D-Ala-D-Ala carboxypeptidase | 2 a peptidoglycan dimer (E. faeciums) + H+ → a peptidoglycan tetramer with a D,D cross-link (Enterococcus faecium) + D-alanine | cytosol | - | (CP000802_1_0896) or (CP000802_1_3376) or (CP000802_1_2137) | -
phospho-N-acetylmuramoyl-pentapeptide- transferase | UDP-N-acetyl-α-D-muramoyl-L-alanyl-γ-D-glutamyl-L-lysyl-D-alanyl-D-alanine + di-trans,octa-cis-undecaprenyl phosphate ⇌ undecaprenyl-diphospho-N-acetylmuramoyl-L-alanyl-γ-D-glutamyl-L-lysyl- D-alanyl-D-alanine + UMP | cytosol | - | CP000802_1_0093 | -
undecaprenyldiphospho-muramoylpentapeptide beta-N-acetylglucosaminyltransferase | undecaprenyl-diphospho-N-acetylmuramoyl-L-alanyl-γ-D-glutamyl-L-lysyl- D-alanyl-D-alanine + UDP-N-acetyl-α-D-glucosamine → H+ + ditrans,octacis-undecaprenyldiphospho-N-acetyl-(N-acetyl-β-D-glucosaminyl)muramoyl-L-alanyl-γ-D-glutamyl-L-lysyl-D-alanyl-D-alanine + UDP | cytosol | - | CP000802_1_0096 | -
penicillin-binding protein 1B | a peptidoglycan with (L-alanyl-γ-D-glutamyl-L-lysyl-D-alanyl-D-alanine) pentapeptide + ditrans,octacis-undecaprenyldiphospho-N-acetyl-(N-acetyl-β-D-glucosaminyl)muramoyl-L-alanyl-γ-D-glutamyl-L-lysyl-D-alanyl-D-alanine → di-trans,octa-cis-undecaprenyl diphosphate + a peptidoglycan with (L-alanyl-γ-D-glutamyl-L-lysyl-D-alanyl-D-alanine) pentapeptide | cytosol | - | (CP000802_1_0152) or (CP000802_1_0090) | -

Subsystem: peptidoglycan biosynthesis IV (Enterococcus faecium)